One subsystem of iJL197 (jclachance/iJL208), a genome-scale metabolic model of an organism or community that the file does not name: 62 reactions and 32 genes.

- Adenosine + H2O + H+ ⇌ Inosine + Ammonium in the cytosol. Adenosine deaminase (EC 3.5.4.4), encoded by Mfl215.
- Inosine + Phosphate ⇌ Hypoxanthine + alpha-D-Ribose 1-phosphate in the cytosol. purine-nucleoside phosphorylase (Inosine) (EC 2.4.2.1, 2.4.2.15), encoded by deoD [Mfl665].
- Hypoxanthine + 5-Phospho-alpha-D-ribose 1-diphosphate → IMP + Diphosphate in the cytosol. hypoxanthine phosphoribosyltransferase (Hypoxanthine) (EC 2.4.2.8), encoded by hpt [Mfl463].
- L-Aspartate + GTP + IMP → N6-(1,2-Dicarboxyethyl)-AMP + GDP + 2 H+ + Phosphate in the cytosol. adenylosuccinate synthase (EC 6.3.4.4), encoded by Mfl074.
- N6-(1,2-Dicarboxyethyl)-AMP ⇌ AMP + Fumarate in the cytosol. Adenylsuccinate lyase (EC 4.3.2.2), encoded by Mfl075.
- H2O + IMP + NAD+ → H+ + NADH + Xanthosine 5'-phosphate in the cytosol. IMP dehydrogenase (EC 1.1.1.205), encoded by Mfl343.
- ATP + L-Glutamine + H2O + Xanthosine 5'-phosphate → AMP + L-Glutamate + GMP + 2 H+ + Diphosphate in the cytosol. GMP synthase (EC 6.3.5.2), encoded by Mfl342.
- ATP + GMP ⇌ ADP + GDP in the cytosol. guanylate kinase (GMP:ATP) (EC 2.7.4.8), encoded by gmk [Mfl195].
- dATP + GMP ⇌ dADP + GDP in the cytosol. guanylate kinase (GMP:dATP) (EC 2.7.4.8), encoded by gmk [Mfl195].
- ATP + dAMP ⇌ ADP + dADP in the cytosol. deoxyadenylate kinase (EC 2.7.4.11, 2.7.4.13, 2.7.4.3), encoded by adk [Mfl144].
- dADP + H+ + Phosphoenolpyruvate → dATP + Pyruvate in the cytosol. Pyruvate kinase(6) (dADP:dATP), encoded by Mfl175.
- Adenosine + Phosphate ⇌ Adenine + alpha-D-Ribose 1-phosphate in the cytosol. purine-nucleoside phosphorylase (Adenosine) (EC 2.4.2.1), encoded by deoD [Mfl665].
- Adenine + 5-Phospho-alpha-D-ribose 1-diphosphate → AMP + Diphosphate in the cytosol. adenine phosphoribosyltransferase (EC 2.4.2.7, 2.4.2.8), encoded by apt [Mfl276].
- Deoxyadenosine + Phosphate ⇌ 2-Deoxy-D-ribose 1-phosphate + Adenine in the cytosol. purine-nucleoside phosphorylase (Deoxyadenosine) (EC 2.4.2.1), encoded by deoD [Mfl665].
- Deoxyguanosine + Phosphate ⇌ 2-Deoxy-D-ribose 1-phosphate + Guanine in the cytosol. purine-nucleoside phosphorylase (Deoxyguanosine) (EC 2.4.2.1, 2.4.2.4), encoded by deoD [Mfl665].
- Guanine + H2O + H+ → Ammonium + Xanthine in the cytosol. guanine deaminase (EC 3.5.4.3), encoded by Mfl215.
- Guanine + 5-Phospho-alpha-D-ribose 1-diphosphate → GMP + Diphosphate in the cytosol. Guanine phosphoribosyltransferase (EC 2.4.2.22, 2.4.2.7, 2.4.2.8), encoded by hpt [Mfl463].
- Guanosine + Phosphate ⇌ Guanine + alpha-D-Ribose 1-phosphate in the cytosol. purine-nucleoside phosphorylase (Guanosine) (EC 2.4.2.1, 2.4.2.15), encoded by deoD [Mfl665].
- Phosphate + Uridine ⇌ alpha-D-Ribose 1-phosphate + Uracil in the cytosol. pyrimidine-nucleoside phosphorylase (uracil) (EC 2.4.2.2, 2.4.2.3), encoded by deoA [Mfl119].
- 5-Phospho-alpha-D-ribose 1-diphosphate + Uracil → Diphosphate + UMP in the cytosol. uracil phosphoribosyltransferase (EC 2.4.2.9), encoded by upp [Mfl107].
- ATP + UMP ⇌ ADP + UDP in the cytosol. UMP kinase (EC 2.7.4.14, 2.7.4.22, 2.7.4.4), encoded by adk [Mfl144] or pyrH [Mfl556] or gmk [Mfl195].
- AMP + ATP ⇌ 2 ADP in the cytosol. adenylate kinase (EC 2.7.4.3), encoded by adk [Mfl144].
- P1,P4-Bis(5'-adenosyl) tetraphosphate + H2O → AMP + ATP + 2 H+ in the cytosol. Ap4A hydrolase, asymmetrically (EC 3.6.1.17, 3.6.1.61), encoded by hit1 [Mfl245]. Closed in the default model.
- H2O + Adenosine 3',5'-bisphosphate → AMP + Phosphate in the cytosol. 3',5'-bisphosphate nucleotidase (EC 3.1.3.7, 3.1.3.97), encoded by Mfl278.
- Cytidine + H2O + H+ ⇌ Ammonium + Uridine in the cytosol. cytidine deaminase (EC 3.5.4.5), encoded by cdd [Mfl143] and Mfl466 and folA [Mfl385].
- ATP + Uridine → ADP + H+ + UMP in the cytosol. uridine kinase (ATP:Uridine) (EC 2.7.1.213, 2.7.1.48), encoded by udk [Mfl306].
- GTP + Uridine → GDP + H+ + UMP in the cytosol. uridine kinase (GTP:Uridine) (EC 2.7.1.48), encoded by udk [Mfl306].
- ITP + Uridine → H+ + IDP + UMP in the cytosol. uridine kinase (ITP:Uridine) (EC 2.7.1.48), encoded by udk [Mfl306].
- H+ + IDP + Phosphoenolpyruvate → ITP + Pyruvate in the cytosol. Pyruvate kinase(5) (IDP:ITP) (EC 2.7.1.40), encoded by Mfl175.
- H2O + ITP → H+ + IMP + Diphosphate in the cytosol. Nucleoside triphosphate pyrophosphorylase (itp) (EC 3.6.1.-, 3.6.1.8, 3.6.1.9), encoded by Mfl375.
- ATP + Cytidine → ADP + CMP + H+ in the cytosol. cytidine kinase (ATP) (EC 2.7.1.213, 2.7.1.48), encoded by udk [Mfl306].
- Cytidine + GTP → CMP + GDP + H+ in the cytosol. cytidine kinase (GTP) (EC 2.7.1.213, 2.7.1.48), encoded by udk [Mfl306].
- ATP + CMP ⇌ ADP + CDP in the cytosol. cytidylate kinase (CMP) (EC 2.7.4.14, 2.7.4.25), encoded by cmk [Mfl198].
- CDP + H+ + Phosphoenolpyruvate → CTP + Pyruvate in the cytosol. Pyruvate kinase(4) (CDP:CTP) (EC 2.7.1.40), encoded by Mfl175.
- CDP + Reduced thioredoxin → dCDP + H2O + Oxidized thioredoxin in the cytosol. ribonucleoside-diphosphate reductase (CDP) (EC 1.17.4.1), encoded by Mfl528 and nrdI [Mfl529] and nrdF [Mfl530].
- dCDP + H+ + Phosphoenolpyruvate → dCTP + Pyruvate in the cytosol. Pyruvate kinase(8) (dCDP:dCTP), encoded by Mfl175.
- ATP + dCMP → ADP + dCDP in the cytosol. cytidylate kinase (dCMP) (EC 2.7.4.13, 2.7.4.14, 2.7.4.25), encoded by cmk [Mfl198]. Closed in the default model.
- ATP + Deoxyadenosine → ADP + dAMP + H+ in the cytosol. deoxyadenosine kinase (EC 2.7.1.145, 2.7.1.74, 2.7.1.76), encoded by Mfl547.
- Deoxycytidine + H2O + H+ → Deoxyuridine + Ammonium in the cytosol. deoxycytidine deaminase (EC 3.5.4.5), encoded by (cdd [Mfl143] and Mfl466 and folA [Mfl385]) or (cdd [Mfl143] and Mfl466 and folA [Mfl385]). Closed in the default model.
- ATP + Deoxyuridine → ADP + dUMP + H+ in the cytosol. deoxyuridine kinase (ATP:Deoxyuridine) (EC 2.7.1.145, 2.7.1.21), encoded by tdk [Mfl635].
- dUMP + 5,10-Methylenetetrahydrofolate → 7,8-Dihydrofolate + dTMP in the cytosol. thymidylate synthase (EC 2.1.1.45), encoded by thyA [Mfl419].
- ATP + dTMP ⇌ ADP + dTDP in the cytosol. dTMP kinase (EC 2.7.4.12, 2.7.4.13, 2.7.4.9), encoded by tmk [Mfl676].
- dTDP + H+ + Phosphoenolpyruvate → dTTP + Pyruvate in the cytosol. Pyruvate kinase(7) (dTDP:dTTP), encoded by Mfl175.
- ATP + dUMP ⇌ ADP + dUDP in the cytosol. uridylate kinase (dUMP) (EC 2.7.4.13, 2.7.4.4, 2.7.4.9), encoded by gmk [Mfl195].
- dUDP + H+ + Phosphoenolpyruvate → dUTP + Pyruvate in the cytosol. Pyruvate kinase(10) (dGDP:dGTP), encoded by Mfl175.
- dUTP + H2O → dUMP + H+ + Diphosphate in the cytosol. dUTP diphosphatase (EC 3.6.1.-, 3.6.1.23, 3.6.1.9), encoded by Mfl257.
- ATP + Deoxyguanosine → ADP + dGMP + H+ in the cytosol. deoxyguanosine kinase (EC 2.7.1.113, 2.7.1.145, 2.7.1.74), encoded by Mfl547.
- ATP + dGMP ⇌ ADP + dGDP in the cytosol. deoxyguanylate kinase (dGMP:ATP) (EC 2.7.4.12, 2.7.4.13, 2.7.4.8), encoded by gmk [Mfl195].
- dGDP + H+ + Phosphoenolpyruvate → dGTP + Pyruvate in the cytosol. Pyruvate kinase(9) (dGDP:dGTP), encoded by Mfl175.
- P1,P4-Bis(5'-guanosyl) tetraphosphate + H2O → GMP + GTP + 2 H+ in the cytosol. Gp4G hydrolase, assymetrically, encoded by hit1 [Mfl245]. Closed in the default model.
- H2O + XTP → H+ + Diphosphate + Xanthosine 5'-phosphate in the cytosol. Nucleoside triphosphate pyrophosphorylase (xtp) (EC 3.6.1.-, 3.6.1.66), encoded by Mfl375. Closed in the default model.
- ATP + alpha-D-Ribose 5-phosphate ⇌ AMP + H+ + 5-Phospho-alpha-D-ribose 1-diphosphate in the cytosol. phosphoribosylpyrophosphate synthetase (EC 2.7.6.1), encoded by Mfl076.
- Deoxyinosine + Phosphate → 2-Deoxy-D-ribose 1-phosphate + Hypoxanthine in the cytosol. purine-nucleoside phosphorylase (Deoxyinosine) (EC 2.4.2.1, 2.4.2.4), encoded by deoD [Mfl665]. Closed in the default model.
- Phosphate + Xanthosine → alpha-D-Ribose 1-phosphate + Xanthine in the cytosol. purine-nucleoside phosphorylase (Xanthosine) (EC 2.4.2.-, 2.4.2.1), encoded by deoD [Mfl665]. Closed in the default model.
- ADP + H+ + Phosphoenolpyruvate → ATP + Pyruvate in the cytosol. pyruvate kinase (EC 2.7.1.40), encoded by Mfl175.
- H+ + Phosphoenolpyruvate + UDP → Pyruvate + UTP in the cytosol. Pyruvate kinase(2) (UDP:UTP) (EC 2.7.1.40), encoded by Mfl175.
- ATP + L-Glutamine + H2O + UTP → ADP + CTP + L-Glutamate + 2 H+ + Phosphate in the cytosol. CTP synthase (glutamine) (EC 6.3.4.2), encoded by pyrG [Mfl648].
- GDP + H+ + Phosphoenolpyruvate → GTP + Pyruvate in the cytosol. Pyruvate kinase(3) (UDP:UTP) (EC 2.7.1.40), encoded by Mfl175.
- ADP + Reduced thioredoxin → dADP + H2O + Oxidized thioredoxin in the cytosol. ribonucleoside-diphosphate reductase (ADP) (EC 1.17.4.1), encoded by Mfl528 and nrdI [Mfl529] and nrdF [Mfl530].
- GDP + Reduced thioredoxin → dGDP + H2O + Oxidized thioredoxin in the cytosol. ribonucleoside-diphosphate reductase (GDP) (EC 1.17.4.1), encoded by Mfl528 and nrdI [Mfl529] and nrdF [Mfl530].
- Reduced thioredoxin + UDP → dUDP + H2O + Oxidized thioredoxin in the cytosol. ribonucleoside-diphosphate reductase (UDP) (EC 1.17.4.1), encoded by Mfl528 and nrdI [Mfl529] and nrdF [Mfl530].
- ATP + Thymidine → ADP + dTMP + H+ in the cytosol. thymidine kinase (ATP:thymidine) (EC 2.7.1.145, 2.7.1.21), encoded by tdk [Mfl635].

Genes: Mfl215, adk, apt, Mfl075, Mfl074, hit1, Mfl278, pyrG, cdd, Mfl466, folA, udk, cmk, Mfl547, gmk, tmk, tdk, Mfl257, Mfl342, hpt, Mfl343, Mfl375, Mfl076, deoD, Mfl175, deoA, Mfl528, nrdI, nrdF, thyA, pyrH, upp

Subsystem: Nucleotide Salvage Pathway